Ubiquinone and other terpenoid-quinone biosynthesis in Streptococcus sp. 1643
Subsystem of 2576376.3 (emmamglass/PATHGENN), a genome-scale metabolic model of Streptococcus sp. 1643. It holds 11 reactions and 6 genes.
The model file names no subsystems; reactions are grouped by the subsystem or pathway that their identifiers have in BiGG, VMH, KEGG or MetaCyc, so a group may be only a fragment of its pathway.
Gene identifiers with a prefix, such as abao:BEQ56_10890, appear to be sequence matches in KEGG and can belong to other species.

1. R05614, EC 2.1.1.64
   2-Octaprenyl-3-methyl-5-hydroxy-6-methoxy-1,4-benzoquinone + S-Adenosyl-L-methionine <-> S-Adenosyl-homocysteine + Ubiquinone-8 + 3 H+  (cytosol)
   Genes: abao:BEQ56_10890

2. S-Adenosyl-L-Methionine:3-(All-Trans-Octaprenyl)Benzene-1,2-Diol 2-O-Methyltransferase, EC 2.1.1.222
   2-Octaprenyl-6-hydroxyphenol + S-Adenosyl-L-methionine <-> 2-Octaprenyl-6-methoxyphenol + S-Adenosyl-homocysteine + H+  (cytosol)
   Genes: abao:BEQ56_10890

3. S-Adenosyl-L-Methionine:3-Polyprenylcatechol 1-O-Methyltransferase;, EC 2.1.1.-, 2.1.1.222
   3-Polyprenylcatechol + S-Adenosyl-L-methionine <-> 2-Polyprenyl-6-methoxyphenol + S-Adenosyl-homocysteine + H+  (cytosol)
   Genes: abao:BEQ56_10890

4. R08781, EC 2.1.1.114, 2.1.1.64
   2-Polyprenyl-3-methyl-5-hydroxy-6-methoxy-1,4-benzoquinone + S-Adenosyl-L-methionine <-> Q + S-Adenosyl-homocysteine  (cytosol)
   Genes: abao:BEQ56_10890

5. R08774, EC 2.1.1.201
   2-Polyprenyl-6-methoxy-1,4-benzoquinone + S-Adenosyl-L-methionine <-> 2-Polyprenyl-3-methyl-6-methoxy-1,4-benzoquinone + S-Adenosyl-homocysteine + H+  (cytosol)
   Genes: sor:SOR_0702 or stv:V470_03185 or efc:EFAU004_02307

6. S-Adenosyl-L-Methione:Demethylmenaquinone Methyltransferase, EC 2.1.1.163
   2dmmq7 + S-Adenosyl-L-methionine <-> mql7 + S-Adenosyl-homocysteine + H+  (cytosol)
   Genes: sor:SOR_0702 or stv:V470_03185 or efc:EFAU004_02307

7. S-adenosyl-L-methione:demethylmenaquinol methyltransferase, EC 2.1.1.163
   Demethylmenaquinol + S-Adenosyl-L-methionine <-> Menaquinol + S-Adenosyl-homocysteine + H+  (cytosol)
   Genes: sor:SOR_0702 or stv:V470_03185 or efc:EFAU004_02307

8. Nadh:Menaquinone Oxidoreductase, EC 1.6.5.2
   NADH + H+ + mql7 <-> NAD + Menaquinol  (cytosol)
   Genes: stv:V470_04215

9. rxn03397_c, EC 2.1.1.201
   2-Octaprenyl-6-methoxy-1,4-benzoquinone + S-Adenosyl-L-methionine -> 2-Octaprenyl-3-methyl-6-methoxy-1,4-benzoquinone + S-Adenosyl-homocysteine + H+  (cytosol)
   Genes: sor:SOR_0702 or stv:V470_03185 or efc:EFAU004_02307

10. rxn04674, EC 2.1.1.163
   Demethylphylloquinone + S-Adenosyl-L-methionine -> Vitamin K1 + S-Adenosyl-homocysteine + H+  (cytosol)
   Genes: sor:SOR_0702 or stv:V470_03185 or efc:EFAU004_02307

11. Tyrosine Transaminase, EC 2.6.1.1, 2.6.1.5, 2.6.1.57
   L-Tyrosine + 2-Oxoglutarate <-> p-hydroxyphenylpyruvate + L-Glutamate  (cytosol)
   Genes: mdv:C5Q96_00430